371601.815 (emmamglass/ProbioticsAndWomensHealth): Pentose and glucuronate interconversions
Organism: Bacteroides xylanisolvens
20 reactions and 25 genes.
The model file names no subsystems; reactions are grouped by the subsystem or pathway that their identifiers have in BiGG, VMH, KEGG or MetaCyc, so a group may be only a fragment of its pathway.
The model names genes by KEGG entries, such as pbs:Plabr_2347. These are probably homologs, not this organism's own genes.

reaction | equation | compartment | EC | gene rule | PMID
rxn37675_c: 2,3-cis-polyol(DPN) dehydrogenase (C3-5) | Xylitol + NAD <=> D-Lyxulose + NADH + H+ | cytosol | 1.1.1.9 | pbs:Plabr_2347 or bxy:BXY_35590 | -
rxn32122_c: Xylulokinase | ATP + D-Lyxulose <=> D-Xylulose5-phosphate + ADP + H+ | cytosol | 2.7.1.17 | bxy:BXY_06070 | -
rxn04082_c: L-ribulose-5-phosphate 4-epimerase | L-ribulose-5-phosphate <=> D-Xylulose5-phosphate | cytosol | 5.1.3.4 | boa:Bovatus_00209 or myr:MYRA21_3191 | -
rxn38835_c: D-xylose aldose-ketose-isomerase | alpha-D-Xylose <=> D-Lyxulose | cytosol | 5.3.1.5 | bxy:BXY_06060 | -
rxn01122_c: D-Altronate Hydro-Lyase (2-Dehydro-3-Deoxy-D-Gluconate-Forming) | D-Altronate => 2-keto-3-deoxygluconate + H2O | cytosol | 4.2.1.7 | boa:Bovatus_01264 | -
rxn01124_c: 2-Dehydro-3-deoxy-D-gluconate:NAD+ 5-oxidoreductase | NAD + 2-keto-3-deoxygluconate <=> 2,5-Diketo-3-deoxy-D-gluconate + NADH + H+ | cytosol | 1.1.1.125, 1.1.1.127 | boa:Bovatus_00007 or sde:Sde_1283 or psac:PSM36_3419 | -
rxn03043_c: 5-Dehydro-4-deoxy-D-glucuronate ketol-isomerase | 5-Dehydro-4-deoxy-D-glucuronate <=> 2,5-Diketo-3-deoxy-D-gluconate | cytosol | 5.3.1.17 | bxy:BXY_23660 or bxy:BXY_31890 | -
rxn15697_c: R07676 | L-Galactonate + NADP <=> galacturonate + NADPH + H+ | cytosol | 1.1.1.- | caa:Caka_0434 | -
rxn15293_c: D-Galacturonate aldose-ketose-isomerase | galacturonate <=> D-Tagaturonate | cytosol | 5.3.1.12 | bcae:A4V03_08750 | -
rxn01857_c: D-Altronate:NAD+ 3-oxidoreductase | NAD + D-Altronate <=> NADH + H+ + D-Tagaturonate | cytosol | 1.1.1.58 | bxy:BXY_05540 | -
rxn15210_c: beta-D-glucuronoside glucuronosohydrolase | Glucuronide + H2O <=> Alcohol + beta-D-Glucuronic acid | cytosol | 3.2.1.31 | bxy:BXY_20020 | -
rxn15213_c: D-glucuronate aldose-ketose-isomerase | beta-D-Glucuronic acid <=> D-Fructuronate | cytosol | 5.3.1.12 | bcae:A4V03_08750 | -
rxn15219_c: ATP:D-ribulose 5-phosphotransferase | alpha-D-Ribulose + ATP <=> ADP + H+ + D-Ribulose5-phosphate | cytosol | 2.7.1.16 | lpl:lp_3556 | -
rxn01390_c: Atp:L-Xylulose 1-Phosphotransferase | L-Lyxulose + ATP <=> L-Xylulose 1-phosphate + ADP + H+ | cytosol | 2.7.1.5 | bxy:BXY_48160 or bxy:BXY_00330 | -
rxn01308_c: L-Xylulose 1-Phosphate Glycolaldehyde-Lyase (Glycerone-Phosphate-Forming) | L-Xylulose 1-phosphate <=> Glycerone-phosphate + Glycolaldehyde | cytosol | 4.1.2.19 | bxy:BXY_48190 | -
rxn03042_c: 4-(4-Deoxy-Alpha-D-Galact-4-Enuronosyl)-D-Galacturonate Lyase | 4-(4-Deoxy-alpha-D-gluc-4-enuronosyl)-D-galacturonate => 2 5-Dehydro-4-deoxy-D-glucuronate | cytosol | 4.2.2.6 | gba:J421_5650 | -
rxn03885_c: D-mannonate hydro-lyase | D-Mannonate => H2O + 2-keto-3-deoxygluconate | cytosol | 4.2.1.8 | bcae:A4V03_05615 or bxy:BXY_44340 | -
rxn15245_c: L-Arabinose aldose-ketose-isomerase | alpha-L-Arabinose <=> L-Ribulose | cytosol | 5.3.1.4 | bxy:BXY_15600 | -
rxn01763_c: ATP:L-ribulose 5-phosphotransferase | L-Ribulose + ATP <=> L-ribulose-5-phosphate + ADP + H+ | cytosol | 2.7.1.16 | lpl:lp_3556 | -
rxn33862_c: Ribulose Phosphate 3 Epimerase | L-ribulose-5-phosphate <=> L-Xylulose 5-phosphate | cytosol | 5.-.-.-, 5.1.3.1, 5.1.3.22 | btho:Btheta7330_02645 | -

Genes: pbs:Plabr_2347, bxy:BXY_35590, boa:Bovatus_01264, caa:Caka_0434, bxy:BXY_06070, bxy:BXY_20020, boa:Bovatus_00209, myr:MYRA21_3191, lpl:lp_3556, bxy:BXY_23660, bxy:BXY_31890, bcae:A4V03_08750, bxy:BXY_48160, bxy:BXY_00330, bxy:BXY_06060, bxy:BXY_05540, boa:Bovatus_00007, sde:Sde_1283, psac:PSM36_3419, bxy:BXY_48190, btho:Btheta7330_02645, gba:J421_5650, bcae:A4V03_05615, bxy:BXY_44340, bxy:BXY_15600